Glyoxylate and dicarboxylate metabolism in Helicobacter pylori GAMchJs124i
Subsystem of AGORA2 Helicobacter pylori GAMchJs124i, a genome-scale metabolic model of Helicobacter pylori GAMchJs124i, version 2.01. It holds 3 reactions and 2 genes.
Reactions are grouped by the subsystem they have in other AGORA2 strains.

1. Glycolate oxidase, EC 1.1.3.15
   glycolate + O2 => glyoxylate + Hydrogen peroxide  (cytoplasm)
   Genes: HMPREF1434_RS04315

2. Glyoxylate Oxidase
   glyoxylate + Water + Nicotinamide adenine dinucleotide => 2 proton + Nicotinamide adenine dinucleotide - reduced + oxalate(2-)  (cytoplasm)
   Genes: WP_002208084.1

3. (S)-2-Hydroxy-acid:oxygen 2-oxidoreductase
   O2 + (S)-2-Hydroxy acid <=> 2-Oxocarboxylate + Hydrogen peroxide  (cytoplasm)
   Genes: HMPREF1434_RS04315

Genes: WP_002208084.1, HMPREF1434_RS04315